One subsystem of AGORA2 Escherichia coli 2785200, a genome-scale metabolic model of Escherichia coli 2785200, version 2.01: 5 reactions and 7 genes.

reaction | equation | compartment | EC | gene rule | PMID
Propanoate:CoA ligase (AMP-forming) irreversible | ATP + H+ + Propionate -> Propinol adenylate + Diphosphate | cytosol | - | WP_001724195.1 or EC2785200_RS23810 | -
Propinol Adenylate:Coa Ligase (AMP-Forming) Ec:6.2.1.17 Ec:6.2.1.1 | Propinol adenylate + CoA <-> AMP + H+ + Propanoyl-CoA | cytosol | 6.2.1.17 | EC2785200_RS23810 or WP_001724195.1 | -
ATP:(R)-Glycerate 3-Phosphotransferase Ec:2.7.1.31 | ATP + D-glycerate -> 3-Phospho-D-glycerate + ADP + H+ | cytosol | 2.7.1.31 | EC2785200_RS04560 or (WP_000789751.1 or EC2785200_RS10960 or EC2785200_RS15065) | -
Isocitrate:NADP+ Oxidoreductase (Decarboxylating) Ec:1.1.1.42 | Isocitrate + NADP+ <-> oxalatosuccinate(3-) + H+ + NADPH | cytosol | 1.1.1.42 | EC2785200_RS08475 | -
Oxalosuccinate:NADP+ Oxidoreductase (Decarboxylating) Ec:1.1.1.42 | oxalatosuccinate(3-) + H+ -> 2-Oxoglutarate + CO2 | cytosol | 1.1.1.42 | EC2785200_RS08475 | -

Subsystem: Unassigned